Exchange and demand reactions in Alistipes communis
Subsystem of 2585118.3 (emmamglass/ProbioticsAndWomensHealth), a genome-scale metabolic model of Alistipes communis. It holds 51 reactions.

Boundary reactions, extracellular, both ways: Trithionate; L-Histidine; Sulfate; Nicotinamide; Citrulline; Fe2+; L-Proline; L-Tyrosine; L-Methionine; L-Phenylalanine; L-Leucine; Cl-; H2O; Thyminose; Inosine; Folate; Nitrate; Mg; K+; Phosphate; BIOT; Co2+; L-Glutamate; L-Tryptophan; Mn2+; Pyridoxol; Thiamin; Na+; L-Valine; Deoxyadenosine; PAN; Ca2+; Deoxycytidine; Riboflavin; H+; Nitrite; D-glucose-6-phosphate; Ubiquinol-8; L-Alanine; L-Arginine; L-Asparagine; L-Aspartate; L-Cysteine; L-Glutamine; Glycine; L-Isoleucine; L-Lysine; L-Serine; L-Threonine; D-Glucose.
Boundary reactions, cytosol, leaves the system: Biomass.